Pathway: Dioxin degradation - Sphingobium fuliginis ATCC 27551
KEGG pathway sufl00621
Organism: Sphingobium fuliginis ATCC 27551 (Prokaryotes > Bacteria > Alphaproteobacteria > Sphingobium)
Derived from the reference map by orthology, which does not show that the pathway is active here.
Only part of this genome's gene assignments is listed here.
Class: Metabolism > Xenobiotics biodegradation and metabolism

Reactions
* 2-Hydroxy-2,4-pentadienoate => 4-Hydroxy-2-oxopentanoate. 2-Hydroxy-2,4-pentadienoate + H2O <=> 4-Hydroxy-2-oxopentanoate (R02601, EC 4.2.1.80). Catalysed by 2-oxopent-4-enoate/cis-2-oxohex-4-enoate hydratase: FIL70_19005.
* 4-Hydroxy-2-oxopentanoate => Pyruvate + Acetaldehyde. Acetaldehyde + Pyruvate <=> 4-Hydroxy-2-oxopentanoate (R00750, EC 4.1.3.39). Catalysed by 4-hydroxy 2-oxovalerate aldolase: dmpG (FIL70_18670).
* Acetaldehyde => Acetyl-CoA. Acetaldehyde + CoA + NAD+ <=> Acetyl-CoA + NADH + H+ (R00228, EC 1.2.1.10). Catalysed by acetaldehyde/propanal dehydrogenase: FIL70_18990.
* 2-Hydroxymuconate <=> gamma-Oxalocrotonate (R03966, EC 5.3.2.6). Catalysed by 4-oxalocrotonate tautomerase: FIL70_18995.
